Mergem of draft translated to metanetx (mergem v1.1.0) (natJimenez/eukaryo_methods): Transport (part 3 of 18)
Organism: an organism or community that the file does not name
2014 reactions and 409 genes.
The model file names no subsystems; reactions are grouped by the subsystem or pathway that their identifiers have in BiGG, VMH, KEGG or MetaCyc, so a group may be only a fragment of its pathway.

235. Amino Acid-Polyamine-Organocation (APC) TCDB:2.A.3.8.1 (MNXR105592)
   L-Asparagine [cytosol] + L-Proline [extracellular] ⇌ L-Asparagine [extracellular] + L-Proline [cytosol]
   Genes: gp___ONE____ZERO____ZERO____SEVEN____SIX____EIGHT____SIX____SIX____SEVEN__

236. Amino Acid-Polyamine-Organocation (APC) TCDB:2.A.3.8.1 (MNXR105593)
   L-Proline [extracellular] + L-Valine [cytosol] ⇌ L-Proline [cytosol] + L-Valine [extracellular]
   Genes: gp___ONE____ZERO____ZERO____SEVEN____SIX____EIGHT____SIX____SIX____SEVEN__

237. Amino Acid-Polyamine-Organocation (APC) TCDB:2.A.3.8.1 (MNXR105594)
   L-Proline [extracellular] + L-Threonine [cytosol] ⇌ L-Proline [cytosol] + L-Threonine [extracellular]
   Genes: gp___ONE____ZERO____ZERO____SEVEN____SIX____EIGHT____SIX____SIX____SEVEN__

238. Amino Acid-Polyamine-Organocation (APC) TCDB:2.A.3.8.1 (MNXR105595)
   L-Homoserine [cytosol] + L-Proline [extracellular] ⇌ L-Homoserine [extracellular] + L-Proline [cytosol]
   Genes: gp___ONE____ZERO____ZERO____SEVEN____SIX____EIGHT____SIX____SIX____SEVEN__

239. Amino Acid-Polyamine-Organocation (APC) TCDB:2.A.3.8.1 (MNXR105596)
   L-Isoleucine [cytosol] + L-Proline [extracellular] ⇌ L-Isoleucine [extracellular] + L-Proline [cytosol]
   Genes: gp___ONE____ZERO____ZERO____SEVEN____SIX____EIGHT____SIX____SIX____SEVEN__

240. Y+LAT2 Utilized transport (MNXR105623)
   Glycine [extracellular] + Sodium [extracellular] + L-Proline [cytosol] → Glycine [cytosol] + Sodium [cytosol] + L-Proline [extracellular]
   Genes: gp___ONE____ZERO____ZERO____SEVEN____SIX____ZERO____FOUR____ZERO____THREE__

241. Y+LAT2 Utilized transport (MNXR105744)
   Glycine [cytosol] + Sodium [extracellular] + L-Proline [extracellular] → Glycine [extracellular] + Sodium [cytosol] + L-Proline [cytosol]
   Genes: gp___ONE____ZERO____ZERO____SEVEN____SIX____ZERO____FOUR____ZERO____THREE__

242. Y+LAT2 Utilized transport (MNXR105635)
   L-Alanine [extracellular] + Sodium [extracellular] + L-Proline [cytosol] → L-Alanine [cytosol] + Sodium [cytosol] + L-Proline [extracellular]
   Genes: gp___ONE____ZERO____ZERO____SEVEN____SIX____ZERO____FOUR____ZERO____THREE__

243. Y+LAT2 Utilized transport (MNXR105745)
   L-Alanine [cytosol] + Sodium [extracellular] + L-Proline [extracellular] → Sodium [cytosol] + L-Alanine [extracellular] + L-Proline [cytosol]
   Genes: gp___ONE____ZERO____ZERO____SEVEN____SIX____ZERO____FOUR____ZERO____THREE__

244. Y+LAT2 Utilized transport (MNXR105645)
   L-Glutamine [extracellular] + L-Proline [cytosol] + Sodium [extracellular] → Sodium [cytosol] + L-Glutamine [cytosol] + L-Proline [extracellular]
   Genes: gp___ONE____ZERO____ZERO____SEVEN____SIX____ZERO____FOUR____ZERO____THREE__

245. Y+LAT2 Utilized transport (MNXR105746)
   Sodium [extracellular] + L-Glutamine [cytosol] + L-Proline [extracellular] → L-Glutamine [extracellular] + Sodium [cytosol] + L-Proline [cytosol]
   Genes: gp___ONE____ZERO____ZERO____SEVEN____SIX____ZERO____FOUR____ZERO____THREE__

246. Y+LAT2 Utilized transport (MNXR105655)
   Sodium [extracellular] + L-Proline [cytosol] + L-Serine [extracellular] → Sodium [cytosol] + L-Proline [extracellular] + L-Serine [cytosol]
   Genes: gp___ONE____ZERO____ZERO____SEVEN____SIX____ZERO____FOUR____ZERO____THREE__

247. Y+LAT2 Utilized transport (MNXR105747)
   Sodium [extracellular] + L-Proline [extracellular] + L-Serine [cytosol] → Sodium [cytosol] + L-Proline [cytosol] + L-Serine [extracellular]
   Genes: gp___ONE____ZERO____ZERO____SEVEN____SIX____ZERO____FOUR____ZERO____THREE__

248. Y+LAT2 Utilized transport (MNXR105668)
   L-Methionine [extracellular] + Sodium [extracellular] + L-Proline [cytosol] → L-Methionine [cytosol] + Sodium [cytosol] + L-Proline [extracellular]
   Genes: gp___ONE____ZERO____ZERO____SEVEN____SIX____ZERO____FOUR____ZERO____THREE__

249. Y+LAT2 Utilized transport (MNXR105748)
   L-Methionine [cytosol] + Sodium [extracellular] + L-Proline [extracellular] → L-Methionine [extracellular] + Sodium [cytosol] + L-Proline [cytosol]
   Genes: gp___ONE____ZERO____ZERO____SEVEN____SIX____ZERO____FOUR____ZERO____THREE__

250. Y+LAT2 Utilized transport (MNXR105683)
   Sodium [extracellular] + L-Proline [cytosol] + L-Tryptophan [extracellular] → Sodium [cytosol] + L-Proline [extracellular] + L-Tryptophan [cytosol]
   Genes: gp___ONE____ZERO____ZERO____SEVEN____SIX____ZERO____FOUR____ZERO____THREE__

251. Y+LAT2 Utilized transport (MNXR105749)
   Sodium [extracellular] + L-Proline [extracellular] + L-Tryptophan [cytosol] → Sodium [cytosol] + L-Proline [cytosol] + L-Tryptophan [extracellular]
   Genes: gp___ONE____ZERO____ZERO____SEVEN____SIX____ZERO____FOUR____ZERO____THREE__

252. Y+LAT2 Utilized transport (MNXR105698)
   Sodium [extracellular] + L-Phenylalanine [extracellular] + L-Proline [cytosol] → Sodium [cytosol] + L-Phenylalanine [cytosol] + L-Proline [extracellular]
   Genes: gp___ONE____ZERO____ZERO____SEVEN____SIX____ZERO____FOUR____ZERO____THREE__

253. Y+LAT2 Utilized transport (MNXR105750)
   Sodium [extracellular] + L-Phenylalanine [cytosol] + L-Proline [extracellular] → Sodium [cytosol] + L-Phenylalanine [extracellular] + L-Proline [cytosol]
   Genes: gp___ONE____ZERO____ZERO____SEVEN____SIX____ZERO____FOUR____ZERO____THREE__

254. Y+LAT2 Utilized transport (MNXR105713)
   Sodium [extracellular] + L-Proline [cytosol] + L-Tyrosine [extracellular] → Sodium [cytosol] + L-Proline [extracellular] + L-Tyrosine [cytosol]
   Genes: gp___ONE____ZERO____ZERO____SEVEN____SIX____ZERO____FOUR____ZERO____THREE__

255. Y+LAT2 Utilized transport (MNXR105751)
   Sodium [extracellular] + L-Proline [extracellular] + L-Tyrosine [cytosol] → Sodium [cytosol] + L-Proline [cytosol] + L-Tyrosine [extracellular]
   Genes: gp___ONE____ZERO____ZERO____SEVEN____SIX____ZERO____FOUR____ZERO____THREE__

256. Y+LAT2 Utilized transport (MNXR105725)
   L-Cysteine [extracellular] + Sodium [extracellular] + L-Proline [cytosol] → L-Cysteine [cytosol] + Sodium [cytosol] + L-Proline [extracellular]
   Genes: gp___ONE____ZERO____ZERO____SEVEN____SIX____ZERO____FOUR____ZERO____THREE__

257. Y+LAT2 Utilized transport (MNXR105752)
   L-Cysteine [cytosol] + Sodium [extracellular] + L-Proline [extracellular] → Sodium [cytosol] + L-Cysteine [extracellular] + L-Proline [cytosol]
   Genes: gp___ONE____ZERO____ZERO____SEVEN____SIX____ZERO____FOUR____ZERO____THREE__

258. Y+LAT2 Utilized transport (MNXR105765)
   L-Asparagine [extracellular] + Sodium [extracellular] + L-Proline [cytosol] → L-Asparagine [cytosol] + Sodium [cytosol] + L-Proline [extracellular]
   Genes: gp___ONE____ZERO____ZERO____SEVEN____SIX____ZERO____FOUR____ZERO____THREE__

259. Y+LAT2 Utilized transport (MNXR105754)
   L-Asparagine [cytosol] + Sodium [extracellular] + L-Proline [extracellular] → L-Asparagine [extracellular] + Sodium [cytosol] + L-Proline [cytosol]
   Genes: gp___ONE____ZERO____ZERO____SEVEN____SIX____ZERO____FOUR____ZERO____THREE__

260. Y+LAT2 Utilized transport (MNXR105779)
   Sodium [extracellular] + L-Proline [cytosol] + L-Valine [extracellular] → Sodium [cytosol] + L-Proline [extracellular] + L-Valine [cytosol]
   Genes: gp___ONE____ZERO____ZERO____SEVEN____SIX____ZERO____FOUR____ZERO____THREE__

261. Y+LAT2 Utilized transport (MNXR105755)
   Sodium [extracellular] + L-Proline [extracellular] + L-Valine [cytosol] → Sodium [cytosol] + L-Proline [cytosol] + L-Valine [extracellular]
   Genes: gp___ONE____ZERO____ZERO____SEVEN____SIX____ZERO____FOUR____ZERO____THREE__

262. Y+LAT2 Utilized transport (MNXR105790)
   Sodium [extracellular] + L-Proline [cytosol] + L-Threonine [extracellular] → Sodium [cytosol] + L-Proline [extracellular] + L-Threonine [cytosol]
   Genes: gp___ONE____ZERO____ZERO____SEVEN____SIX____ZERO____FOUR____ZERO____THREE__

263. Y+LAT2 Utilized transport (MNXR105756)
   Sodium [extracellular] + L-Proline [extracellular] + L-Threonine [cytosol] → Sodium [cytosol] + L-Proline [cytosol] + L-Threonine [extracellular]
   Genes: gp___ONE____ZERO____ZERO____SEVEN____SIX____ZERO____FOUR____ZERO____THREE__

264. Y+LAT2 Utilized transport (MNXR105804)
   L-Homoserine [extracellular] + Sodium [extracellular] + L-Proline [cytosol] → L-Homoserine [cytosol] + Sodium [cytosol] + L-Proline [extracellular]
   Genes: gp___ONE____ZERO____ZERO____SEVEN____SIX____ZERO____FOUR____ZERO____THREE__

265. Y+LAT2 Utilized transport (MNXR105757)
   Sodium [extracellular] + L-Homoserine [cytosol] + L-Proline [extracellular] → L-Homoserine [extracellular] + Sodium [cytosol] + L-Proline [cytosol]
   Genes: gp___ONE____ZERO____ZERO____SEVEN____SIX____ZERO____FOUR____ZERO____THREE__

266. Y+LAT2 Utilized transport (MNXR105819)
   L-Isoleucine [extracellular] + Sodium [extracellular] + L-Proline [cytosol] → L-Isoleucine [cytosol] + Sodium [cytosol] + L-Proline [extracellular]
   Genes: gp___ONE____ZERO____ZERO____SEVEN____SIX____ZERO____FOUR____ZERO____THREE__

267. Y+LAT2 Utilized transport (MNXR105758)
   L-Isoleucine [cytosol] + Sodium [extracellular] + L-Proline [extracellular] → L-Isoleucine [extracellular] + Sodium [cytosol] + L-Proline [cytosol]
   Genes: gp___ONE____ZERO____ZERO____SEVEN____SIX____ZERO____FOUR____ZERO____THREE__

268. Amino Acid-Polyamine-Organocation (APC) TCDB:2.A.3.8.15 (MNXR105913)
   L-Lysine [extracellular] + L-Proline [cytosol] → L-Lysine [cytosol] + L-Proline [extracellular]
   Genes: gp___ONE____ZERO____ZERO____SEVEN____FIVE____NINE____SIX____ONE____TWO__

269. Y+LAT2 Utilized transport (MNXR105873)
   L-Lysine [cytosol] + Sodium [extracellular] + L-Proline [extracellular] → L-Lysine [extracellular] + Sodium [cytosol] + L-Proline [cytosol]
   Genes: gp___ONE____ZERO____ZERO____SEVEN____SIX____ZERO____FOUR____ZERO____THREE__

270. Amino Acid-Polyamine-Organocation (APC) TCDB:2.A.3.8.15 (MNXR105929)
   L-Arginine [extracellular] + L-Proline [cytosol] → L-Arginine [cytosol] + L-Proline [extracellular]
   Genes: gp___ONE____ZERO____ZERO____SEVEN____FIVE____NINE____SIX____ONE____TWO__

271. Y+LAT2 Utilized transport (MNXR105874)
   L-Arginine [cytosol] + Sodium [extracellular] + L-Proline [extracellular] → L-Arginine [extracellular] + Sodium [cytosol] + L-Proline [cytosol]
   Genes: gp___ONE____ZERO____ZERO____SEVEN____SIX____ZERO____FOUR____ZERO____THREE__

272. Amino Acid-Polyamine-Organocation (APC) TCDB:2.A.3.8.15 (MNXR105943)
   Ornithine [extracellular] + L-Proline [cytosol] → Ornithine [cytosol] + L-Proline [extracellular]
   Genes: gp___ONE____ZERO____ZERO____SEVEN____FIVE____NINE____SIX____ONE____TWO__

273. Y+LAT2 Utilized transport (MNXR105875)
   Ornithine [cytosol] + Sodium [extracellular] + L-Proline [extracellular] → Ornithine [extracellular] + Sodium [cytosol] + L-Proline [cytosol]
   Genes: gp___ONE____ZERO____ZERO____SEVEN____SIX____ZERO____FOUR____ZERO____THREE__

274. Amino Acid-Polyamine-Organocation (APC) TCDB:2.A.3.8.15 (MNXR105975)
   L-Citrulline [extracellular] + L-Proline [cytosol] → L-Citrulline [cytosol] + L-Proline [extracellular]
   Genes: gp___ONE____ZERO____ZERO____SEVEN____FIVE____NINE____SIX____ONE____TWO__

275. Y+LAT2 Utilized transport (MNXR105877)
   L-Citrulline [cytosol] + Sodium [extracellular] + L-Proline [extracellular] → L-Citrulline [extracellular] + Sodium [cytosol] + L-Proline [cytosol]
   Genes: gp___ONE____ZERO____ZERO____SEVEN____SIX____ZERO____FOUR____ZERO____THREE__

276. Amino Acid-Polyamine-Organocation (APC) TCDB:2.A.3.3.2 (MNXR96735~)
   L-Citrulline [cytosol] ⇌ L-Citrulline [extracellular]
   Genes: gp___ONE____ZERO____ZERO____SEVEN____SEVEN____TWO____SIX____ONE____SEVEN__

277. Amino Acid-Polyamine-Organocation (APC) TCDB:2.A.3.8.15 (MNXR105405)
   L-Citrulline [cytosol] + Ornithine [extracellular] ⇌ L-Citrulline [extracellular] + Ornithine [cytosol]
   Genes: gp___ONE____ZERO____ZERO____SEVEN____FIVE____NINE____SIX____ONE____TWO__

278. Y+LAT2 Utilized transport (MNXR105609)
   L-Citrulline [cytosol] + L-Lysine [extracellular] ⇌ L-Citrulline [extracellular] + L-Lysine [cytosol]
   Genes: gp___ONE____ZERO____ZERO____SEVEN____SIX____ZERO____FOUR____ZERO____THREE__

279. Y+LAT2 Utilized transport (MNXR105611)
   L-Arginine [extracellular] + L-Citrulline [cytosol] ⇌ L-Arginine [cytosol] + L-Citrulline [extracellular]
   Genes: gp___ONE____ZERO____ZERO____SEVEN____SIX____ZERO____FOUR____ZERO____THREE__

280. ARGtiDF (MNXR95951)
   L-Arginine [extracellular] ⇌ L-Arginine [cytosol]
   Genes: gp___ONE____ZERO____ZERO____SIX____EIGHT____NINE____ONE____SEVEN____SIX__ or gp___ONE____ZERO____ZERO____SEVEN____SEVEN____TWO____SIX____ONE____SEVEN__ or gp___ONE____ZERO____ZERO____SEVEN____SEVEN____ONE____EIGHT____TWO____NINE__

281. Arginine mitochondrial transport via ornithine carrier (MNXR95954)
   H+ [mitochondrion] + L-Arginine [cytosol] ⇌ H+ [cytosol] + L-Arginine [mitochondrion]
   Genes: gp___ONE____ZERO____ZERO____SEVEN____FIVE____EIGHT____TWO____ZERO____FOUR__ or gp___ONE____ZERO____ZERO____SEVEN____SEVEN____THREE____ZERO____TWO____FOUR__

282. Mitochondrial Carrier (MC) TCDB:2.A.29.19.1 (MNXR106279)
   L-Arginine [mitochondrion] + L-Lysine [cytosol] + H+ [cytosol] → L-Arginine [cytosol] + L-Lysine [mitochondrion] + H+ [mitochondrion]
   Genes: gp___ONE____ZERO____ZERO____SEVEN____FIVE____EIGHT____TWO____ZERO____FOUR__

283. Transport of Glutamine by y+LAT1 or y+LAT2 with co-transporter of h in small intestine and kidney (MNXR100264)
   L-Arginine [cytosol] + L-Glutamine [extracellular] + H+ [extracellular] → L-Arginine [extracellular] + L-Glutamine [cytosol] + H+ [cytosol]
   Genes: (gp___ONE____ZERO____ZERO____SEVEN____SIX____ZERO____FOUR____ZERO____THREE__ and gp___ONE____ZERO____ZERO____SIX____EIGHT____NINE____THREE____ONE____FIVE__) or (gp___ONE____ZERO____ZERO____SEVEN____SIX____EIGHT____TWO____FIVE____EIGHT__ and gp___ONE____ZERO____ZERO____SIX____EIGHT____NINE____THREE____ONE____FIVE__)

284. L-cysteine/L-glutamine Na-dependent exchange (Cys-L in) (MNXR96998)
   L-Cysteine [extracellular] + L-Glutamine [cytosol] + Sodium [extracellular] → L-Cysteine [cytosol] + L-Glutamine [extracellular] + Sodium [cytosol]
   Genes: gp___ONE____ZERO____ZERO____SEVEN____SIX____THREE____NINE____ZERO____TWO__

285. Transport of L-Glutamine into the intestinal cells by ATB0 transporter (MNXR100248)
   Chloride [extracellular] + L-Glutamine [extracellular] + 2 Sodium [extracellular] → Chloride [cytosol] + L-Glutamine [cytosol] + 2 Sodium [cytosol]
   Genes: gp___ONE____ZERO____ZERO____SEVEN____FIVE____ONE____ONE____NINE____FOUR__

286. L-glutamine transport via diffusion (MNXR100260)
   L-Glutamine [extracellular] ⇌ L-Glutamine [cytosol]
   Genes: gp___ONE____ZERO____ZERO____SEVEN____FIVE____SEVEN____SIX____ONE____SEVEN__

287. Glutamine transport (Na, H coupled) (MNXR100263)
   L-Glutamine [extracellular] + 2 Sodium [extracellular] + H+ [cytosol] ⇌ L-Glutamine [cytosol] + 2 Sodium [cytosol] + H+ [extracellular]
   Genes: gp___ONE____ZERO____ZERO____SEVEN____SIX____SEVEN____ZERO____NINE____EIGHT__ or gp___ONE____ZERO____ZERO____SEVEN____FIVE____FOUR____FIVE____ZERO____FOUR__

288. D-Serine/Glutamine reversible exchange (MNXR104336)
   L-Glutamine [cytosol] + D-Serine [extracellular] ⇌ L-Glutamine [extracellular] + D-Serine [cytosol]
   Genes: gp___ONE____ZERO____ZERO____SEVEN____SIX____NINE____NINE____ZERO____FIVE__ or gp___ONE____ZERO____ZERO____SIX____EIGHT____NINE____THREE____ONE____FIVE__

289. Glutamine Transport by B0At3 (MNXR157781)
   Chloride [extracellular] + L-Glutamine [extracellular] + Sodium [extracellular] → Chloride [cytosol] + L-Glutamine [cytosol] + Sodium [cytosol]
   Genes: gp___ONE____ZERO____ZERO____SEVEN____SEVEN____TWO____TWO____FIVE____SEVEN__ or gp___ONE____ZERO____ZERO____SEVEN____SIX____TWO____EIGHT____SEVEN____ONE__

290. L-serine/L-glutamine Na-dependent exchange (Ser-L in) (MNXR104340)
   L-Glutamine [cytosol] + Sodium [extracellular] + L-Serine [extracellular] → L-Glutamine [extracellular] + Sodium [cytosol] + L-Serine [cytosol]
   Genes: gp___ONE____ZERO____ZERO____SEVEN____SIX____THREE____NINE____ZERO____TWO__

291. L-cysteine/L-glutamine Na-dependent exchange (Gln-L in) (MNXR100249)
   L-Cysteine [cytosol] + L-Glutamine [extracellular] + Sodium [extracellular] → L-Cysteine [extracellular] + L-Glutamine [cytosol] + Sodium [cytosol]
   Genes: gp___ONE____ZERO____ZERO____SEVEN____SIX____THREE____NINE____ZERO____TWO__

292. L-Serine/Glutamine reversible exchange (MNXR104341)
   L-Glutamine [cytosol] + L-Serine [extracellular] ⇌ L-Glutamine [extracellular] + L-Serine [cytosol]
   Genes: gp___ONE____ZERO____ZERO____SEVEN____SIX____NINE____NINE____ZERO____FIVE__ or gp___ONE____ZERO____ZERO____SIX____EIGHT____NINE____THREE____ONE____FIVE__

293. L-serine/L-glutamine Na-dependent exchange (Gln-L in) (MNXR100251)
   L-Glutamine [extracellular] + Sodium [extracellular] + L-Serine [cytosol] → L-Glutamine [cytosol] + Sodium [cytosol] + L-Serine [extracellular]
   Genes: gp___ONE____ZERO____ZERO____SEVEN____SIX____THREE____NINE____ZERO____TWO__

294. Amino Acid-Polyamine-Organocation (APC) TCDB:2.A.3.8.1 (MNXR105505)
   L-Glutamine [cytosol] + Glycine [extracellular] ⇌ L-Glutamine [extracellular] + Glycine [cytosol]
   Genes: gp___ONE____ZERO____ZERO____SEVEN____SIX____EIGHT____SIX____SIX____SEVEN__

295. L-cysteine/glycine exchanger (MNXR97001)
   L-Cysteine [cytosol] + Glycine [extracellular] ⇌ L-Cysteine [extracellular] + Glycine [cytosol]
   Genes: (gp___ONE____ZERO____ZERO____SEVEN____SEVEN____ZERO____SEVEN____THREE____ONE__ and gp___ONE____ZERO____ZERO____SIX____EIGHT____NINE____THREE____ONE____FIVE__) or (gp___ONE____ZERO____ZERO____SEVEN____SIX____NINE____NINE____ZERO____FIVE__ and gp___ONE____ZERO____ZERO____SIX____EIGHT____NINE____THREE____ONE____FIVE__)

296. Transport of Glycine into the cell coupled with co-transport with Sodium and counter transport with proton by SNAT5 transporter. (MNXR100363)
   Glycine [extracellular] + H+ [cytosol] + Sodium [extracellular] ⇌ Glycine [cytosol] + H+ [extracellular] + Sodium [cytosol]
   Genes: gp___ONE____ZERO____ZERO____SEVEN____SIX____SEVEN____ZERO____NINE____EIGHT__

297. Secretion of Glycine  via Secretory Vesicle (ATP Driven) (MNXR100366)
   ATP [cytosol] + Glycine [cytosol] + H2O [cytosol] → ADP [cytosol] + Glycine [extracellular] + H+ [cytosol] + Orthophosphate [cytosol]
   Genes: gp___ONE____ZERO____ZERO____SEVEN____SIX____ZERO____SEVEN____FOUR____SEVEN__

298. Glycine Transport by B0At3 (MNXR157845)
   Glycine [extracellular] + Chloride [extracellular] + Sodium [extracellular] → Chloride [cytosol] + Glycine [cytosol] + Sodium [cytosol]
   Genes: gp___ONE____ZERO____ZERO____SEVEN____SEVEN____TWO____TWO____FIVE____SEVEN__ or gp___ONE____ZERO____ZERO____SEVEN____SIX____TWO____EIGHT____SEVEN____ONE__

299. Glycine reversible transport via proton symport (MNXR100371)
   Glycine [extracellular] + H+ [extracellular] ⇌ Glycine [cytosol] + H+ [cytosol]
   Genes: gp___ONE____ZERO____ZERO____SEVEN____SIX____FIVE____EIGHT____ZERO____ZERO__ or gp___ONE____ZERO____ZERO____SEVEN____SIX____SIX____ZERO____NINE____THREE__

300. GLYt7 LPAREN 211 RPAREN r (GLYt7_MNXM4178)
   Glycine [extracellular] + Chloride [extracellular] + 2 Sodium [extracellular] ⇌ Glycine [cytosol] + Chloride [cytosol] + 2 Sodium [cytosol]
   Genes: gp___ONE____ZERO____ZERO____SEVEN____SEVEN____FOUR____FOUR____SEVEN____ONE__

301. GLYt7 LPAREN 311 RPAREN r (GLYt7_311)
   Chloride [extracellular] + Glycine [extracellular] + 3 Sodium [extracellular] ⇌ Chloride [cytosol] + Glycine [cytosol] + 3 Sodium [cytosol]
   Genes: gp___ONE____ZERO____ZERO____SEVEN____SIX____ONE____FOUR____FIVE____ZERO__

302. D-Serine/Glycine reversible exchange (MNXR104337)
   Glycine [cytosol] + D-Serine [extracellular] ⇌ Glycine [extracellular] + D-Serine [cytosol]
   Genes: gp___ONE____ZERO____ZERO____SEVEN____SIX____NINE____NINE____ZERO____FIVE__ or gp___ONE____ZERO____ZERO____SIX____EIGHT____NINE____THREE____ONE____FIVE__

303. Glycine transport via sodium symport (MNXR100351)
   Glycine [extracellular] + Sodium [extracellular] → Glycine [cytosol] + Sodium [cytosol]
   Genes: gp___ONE____ZERO____ZERO____SEVEN____SIX____NINE____FIVE____ONE____ONE__ or gp___ONE____ZERO____ZERO____SEVEN____FIVE____ONE____ONE____NINE____FOUR__ or gp___ONE____ZERO____ZERO____SIX____EIGHT____NINE____ONE____EIGHT____EIGHT__ or gp___ONE____ZERO____ZERO____SEVEN____SIX____NINE____SEVEN____NINE____FIVE__ or (gp___ONE____ZERO____ZERO____SEVEN____SEVEN____TWO____TWO____FIVE____SEVEN__ and gp___ONE____ZERO____ZERO____SEVEN____SIX____TWO____TWO____EIGHT____EIGHT__) or (gp___ONE____ZERO____ZERO____SEVEN____SEVEN____TWO____FIVE____FIVE____TWO__ and gp___ONE____ZERO____ZERO____SEVEN____SIX____TWO____TWO____EIGHT____EIGHT__)

304. L-Serine/Glycine reversible exchange (MNXR104342)
   Glycine [cytosol] + L-Serine [extracellular] ⇌ Glycine [extracellular] + L-Serine [cytosol]
   Genes: gp___ONE____ZERO____ZERO____SEVEN____SIX____NINE____NINE____ZERO____FIVE__ or gp___ONE____ZERO____ZERO____SIX____EIGHT____NINE____THREE____ONE____FIVE__

305. Amino Acid-Polyamine-Organocation (APC) TCDB:2.A.3.8.1 (MNXR105506)
   Glycine [extracellular] + L-Methionine [cytosol] ⇌ Glycine [cytosol] + L-Methionine [extracellular]
   Genes: gp___ONE____ZERO____ZERO____SEVEN____SIX____EIGHT____SIX____SIX____SEVEN__

306. Amino Acid-Polyamine-Organocation (APC) TCDB:2.A.3.8.1 (MNXR105507)
   Glycine [extracellular] + L-Tryptophan [cytosol] ⇌ Glycine [cytosol] + L-Tryptophan [extracellular]
   Genes: gp___ONE____ZERO____ZERO____SEVEN____SIX____EIGHT____SIX____SIX____SEVEN__

307. Amino Acid-Polyamine-Organocation (APC) TCDB:2.A.3.8.1 (MNXR105508)
   Glycine [extracellular] + L-Phenylalanine [cytosol] ⇌ Glycine [cytosol] + L-Phenylalanine [extracellular]
   Genes: gp___ONE____ZERO____ZERO____SEVEN____SIX____EIGHT____SIX____SIX____SEVEN__

308. Amino Acid-Polyamine-Organocation (APC) TCDB:2.A.3.8.1 (MNXR105509)
   Glycine [extracellular] + L-Tyrosine [cytosol] ⇌ Glycine [cytosol] + L-Tyrosine [extracellular]
   Genes: gp___ONE____ZERO____ZERO____SEVEN____SIX____EIGHT____SIX____SIX____SEVEN__

309. Amino Acid-Polyamine-Organocation (APC) TCDB:2.A.3.8.1 (MNXR105512)
   Glycine [extracellular] + L-Asparagine [cytosol] ⇌ Glycine [cytosol] + L-Asparagine [extracellular]
   Genes: gp___ONE____ZERO____ZERO____SEVEN____SIX____EIGHT____SIX____SIX____SEVEN__

310. L-serine/L-asparagine Na-dependent exchange (Asn-L in) (MNXR96061)
   L-Asparagine [extracellular] + Sodium [extracellular] + L-Serine [cytosol] → L-Asparagine [cytosol] + Sodium [cytosol] + L-Serine [extracellular]
   Genes: gp___ONE____ZERO____ZERO____SEVEN____SIX____THREE____NINE____ZERO____TWO__

311. Amino Acid-Polyamine-Organocation (APC) TCDB:2.A.3.8.1 (MNXR105524)
   L-Alanine [extracellular] + L-Asparagine [cytosol] ⇌ L-Alanine [cytosol] + L-Asparagine [extracellular]
   Genes: gp___ONE____ZERO____ZERO____SEVEN____SIX____EIGHT____SIX____SIX____SEVEN__

312. L-asparagine transport in via sodium symport (MNXR96057)
   L-Asparagine [extracellular] + Sodium [extracellular] → L-Asparagine [cytosol] + Sodium [cytosol]
   Genes: gp___ONE____ZERO____ZERO____SEVEN____SIX____NINE____FIVE____ONE____ONE__ or gp___ONE____ZERO____ZERO____SEVEN____FIVE____ONE____ONE____NINE____FOUR__ or gp___ONE____ZERO____ZERO____SIX____EIGHT____NINE____ONE____EIGHT____EIGHT__ or gp___ONE____ZERO____ZERO____SEVEN____SIX____NINE____SEVEN____NINE____FIVE__ or (gp___ONE____ZERO____ZERO____SEVEN____SEVEN____TWO____TWO____FIVE____SEVEN__ and gp___ONE____ZERO____ZERO____SEVEN____SIX____TWO____TWO____EIGHT____EIGHT__) or (gp___ONE____ZERO____ZERO____SEVEN____SEVEN____TWO____FIVE____FIVE____TWO__ and gp___ONE____ZERO____ZERO____SEVEN____SIX____TWO____TWO____EIGHT____EIGHT__)

313. Amino Acid-Polyamine-Organocation (APC) TCDB:2.A.3.8.1 (MNXR105535)
   L-Asparagine [cytosol] + L-Glutamine [extracellular] ⇌ L-Asparagine [extracellular] + L-Glutamine [cytosol]
   Genes: gp___ONE____ZERO____ZERO____SEVEN____SIX____EIGHT____SIX____SIX____SEVEN__

314. Amino Acid-Polyamine-Organocation (APC) TCDB:2.A.3.8.1 (MNXR105546)
   L-Asparagine [cytosol] + L-Serine [extracellular] ⇌ L-Asparagine [extracellular] + L-Serine [cytosol]
   Genes: gp___ONE____ZERO____ZERO____SEVEN____SIX____EIGHT____SIX____SIX____SEVEN__

315. Amino Acid-Polyamine-Organocation (APC) TCDB:2.A.3.8.1 (MNXR105556)
   L-Asparagine [cytosol] + L-Methionine [extracellular] ⇌ L-Asparagine [extracellular] + L-Methionine [cytosol]
   Genes: gp___ONE____ZERO____ZERO____SEVEN____SIX____EIGHT____SIX____SIX____SEVEN__

316. Amino Acid-Polyamine-Organocation (APC) TCDB:2.A.3.8.1 (MNXR105566)
   L-Asparagine [cytosol] + L-Tryptophan [extracellular] ⇌ L-Asparagine [extracellular] + L-Tryptophan [cytosol]
   Genes: gp___ONE____ZERO____ZERO____SEVEN____SIX____EIGHT____SIX____SIX____SEVEN__

317. Amino Acid-Polyamine-Organocation (APC) TCDB:2.A.3.8.1 (MNXR105576)
   L-Asparagine [cytosol] + L-Tyrosine [extracellular] ⇌ L-Asparagine [extracellular] + L-Tyrosine [cytosol]
   Genes: gp___ONE____ZERO____ZERO____SEVEN____SIX____EIGHT____SIX____SIX____SEVEN__

318. Amino Acid-Polyamine-Organocation (APC) TCDB:2.A.3.8.1 (MNXR105583)
   L-Asparagine [cytosol] + L-Cysteine [extracellular] ⇌ L-Asparagine [extracellular] + L-Cysteine [cytosol]
   Genes: gp___ONE____ZERO____ZERO____SEVEN____SIX____EIGHT____SIX____SIX____SEVEN__

319. Amino Acid-Polyamine-Organocation (APC) TCDB:2.A.3.8.1 (MNXR105597)
   L-Asparagine [extracellular] + L-Valine [cytosol] ⇌ L-Asparagine [cytosol] + L-Valine [extracellular]
   Genes: gp___ONE____ZERO____ZERO____SEVEN____SIX____EIGHT____SIX____SIX____SEVEN__

320. Amino Acid-Polyamine-Organocation (APC) TCDB:2.A.3.8.1 (MNXR105598)
   L-Asparagine [extracellular] + L-Threonine [cytosol] ⇌ L-Asparagine [cytosol] + L-Threonine [extracellular]
   Genes: gp___ONE____ZERO____ZERO____SEVEN____SIX____EIGHT____SIX____SIX____SEVEN__

321. Amino Acid-Polyamine-Organocation (APC) TCDB:2.A.3.8.1 (MNXR105601)
   L-Threonine [cytosol] + L-Valine [extracellular] ⇌ L-Threonine [extracellular] + L-Valine [cytosol]
   Genes: gp___ONE____ZERO____ZERO____SEVEN____SIX____EIGHT____SIX____SIX____SEVEN__

322. Amino Acid-Polyamine-Organocation (APC) TCDB:2.A.3.8.1 (MNXR105604)
   L-Homoserine [cytosol] + L-Threonine [extracellular] ⇌ L-Homoserine [extracellular] + L-Threonine [cytosol]
   Genes: gp___ONE____ZERO____ZERO____SEVEN____SIX____EIGHT____SIX____SIX____SEVEN__

323. Amino Acid-Polyamine-Organocation (APC) TCDB:2.A.3.8.1 (MNXR105605)
   L-Isoleucine [cytosol] + L-Threonine [extracellular] ⇌ L-Isoleucine [extracellular] + L-Threonine [cytosol]
   Genes: gp___ONE____ZERO____ZERO____SEVEN____SIX____EIGHT____SIX____SIX____SEVEN__

324. Y+LAT2 Utilized transport (MNXR105626)
   Glycine [extracellular] + Sodium [extracellular] + L-Threonine [cytosol] → Sodium [cytosol] + Glycine [cytosol] + L-Threonine [extracellular]
   Genes: gp___ONE____ZERO____ZERO____SEVEN____SIX____ZERO____FOUR____ZERO____THREE__

325. Y+LAT2 Utilized transport (MNXR105784)
   Glycine [cytosol] + Sodium [extracellular] + L-Threonine [extracellular] → Glycine [extracellular] + Sodium [cytosol] + L-Threonine [cytosol]
   Genes: gp___ONE____ZERO____ZERO____SEVEN____SIX____ZERO____FOUR____ZERO____THREE__

326. Y+LAT2 Utilized transport (MNXR105671)
   L-Methionine [extracellular] + Sodium [extracellular] + L-Threonine [cytosol] → L-Methionine [cytosol] + Sodium [cytosol] + L-Threonine [extracellular]
   Genes: gp___ONE____ZERO____ZERO____SEVEN____SIX____ZERO____FOUR____ZERO____THREE__

327. Y+LAT2 Utilized transport (MNXR105785)
   Sodium [extracellular] + L-Methionine [cytosol] + L-Threonine [extracellular] → Sodium [cytosol] + L-Methionine [extracellular] + L-Threonine [cytosol]
   Genes: gp___ONE____ZERO____ZERO____SEVEN____SIX____ZERO____FOUR____ZERO____THREE__

328. Y+LAT2 Utilized transport (MNXR105686)
   Sodium [extracellular] + L-Threonine [cytosol] + L-Tryptophan [extracellular] → Sodium [cytosol] + L-Threonine [extracellular] + L-Tryptophan [cytosol]
   Genes: gp___ONE____ZERO____ZERO____SEVEN____SIX____ZERO____FOUR____ZERO____THREE__

329. Y+LAT2 Utilized transport (MNXR105786)
   Sodium [extracellular] + L-Threonine [extracellular] + L-Tryptophan [cytosol] → Sodium [cytosol] + L-Threonine [cytosol] + L-Tryptophan [extracellular]
   Genes: gp___ONE____ZERO____ZERO____SEVEN____SIX____ZERO____FOUR____ZERO____THREE__

330. Y+LAT2 Utilized transport (MNXR105701)
   Sodium [extracellular] + L-Phenylalanine [extracellular] + L-Threonine [cytosol] → Sodium [cytosol] + L-Phenylalanine [cytosol] + L-Threonine [extracellular]
   Genes: gp___ONE____ZERO____ZERO____SEVEN____SIX____ZERO____FOUR____ZERO____THREE__

331. Y+LAT2 Utilized transport (MNXR105787)
   Sodium [extracellular] + L-Phenylalanine [cytosol] + L-Threonine [extracellular] → Sodium [cytosol] + L-Phenylalanine [extracellular] + L-Threonine [cytosol]
   Genes: gp___ONE____ZERO____ZERO____SEVEN____SIX____ZERO____FOUR____ZERO____THREE__

332. Y+LAT2 Utilized transport (MNXR105716)
   Sodium [extracellular] + L-Threonine [cytosol] + L-Tyrosine [extracellular] → Sodium [cytosol] + L-Threonine [extracellular] + L-Tyrosine [cytosol]
   Genes: gp___ONE____ZERO____ZERO____SEVEN____SIX____ZERO____FOUR____ZERO____THREE__

333. Y+LAT2 Utilized transport (MNXR105788)
   Sodium [extracellular] + L-Threonine [extracellular] + L-Tyrosine [cytosol] → L-Threonine [cytosol] + L-Tyrosine [extracellular] + Sodium [cytosol]
   Genes: gp___ONE____ZERO____ZERO____SEVEN____SIX____ZERO____FOUR____ZERO____THREE__

334. Y+LAT2 Utilized transport (MNXR105781)
   Sodium [extracellular] + L-Threonine [cytosol] + L-Valine [extracellular] → Sodium [cytosol] + L-Threonine [extracellular] + L-Valine [cytosol]
   Genes: gp___ONE____ZERO____ZERO____SEVEN____SIX____ZERO____FOUR____ZERO____THREE__

335. Y+LAT2 Utilized transport (MNXR105791)
   Sodium [extracellular] + L-Threonine [extracellular] + L-Valine [cytosol] → Sodium [cytosol] + L-Threonine [cytosol] + L-Valine [extracellular]
   Genes: gp___ONE____ZERO____ZERO____SEVEN____SIX____ZERO____FOUR____ZERO____THREE__

336. Y+LAT2 Utilized transport (MNXR105807)
   Sodium [extracellular] + L-Homoserine [extracellular] + L-Threonine [cytosol] → Sodium [cytosol] + L-Homoserine [cytosol] + L-Threonine [extracellular]
   Genes: gp___ONE____ZERO____ZERO____SEVEN____SIX____ZERO____FOUR____ZERO____THREE__

337. Y+LAT2 Utilized transport (MNXR105792)
   Sodium [extracellular] + L-Homoserine [cytosol] + L-Threonine [extracellular] → Sodium [cytosol] + L-Homoserine [extracellular] + L-Threonine [cytosol]
   Genes: gp___ONE____ZERO____ZERO____SEVEN____SIX____ZERO____FOUR____ZERO____THREE__

338. Y+LAT2 Utilized transport (MNXR105822)
   L-Isoleucine [extracellular] + Sodium [extracellular] + L-Threonine [cytosol] → L-Isoleucine [cytosol] + Sodium [cytosol] + L-Threonine [extracellular]
   Genes: gp___ONE____ZERO____ZERO____SEVEN____SIX____ZERO____FOUR____ZERO____THREE__

339. Y+LAT2 Utilized transport (MNXR105793)
   Sodium [extracellular] + L-Isoleucine [cytosol] + L-Threonine [extracellular] → L-Isoleucine [extracellular] + Sodium [cytosol] + L-Threonine [cytosol]
   Genes: gp___ONE____ZERO____ZERO____SEVEN____SIX____ZERO____FOUR____ZERO____THREE__

340. Amino Acid-Polyamine-Organocation (APC) TCDB:2.A.3.8.15 (MNXR105916)
   L-Lysine [extracellular] + L-Threonine [cytosol] → L-Lysine [cytosol] + L-Threonine [extracellular]
   Genes: gp___ONE____ZERO____ZERO____SEVEN____FIVE____NINE____SIX____ONE____TWO__

341. Y+LAT2 Utilized transport (MNXR105888)
   L-Lysine [cytosol] + Sodium [extracellular] + L-Threonine [extracellular] → L-Lysine [extracellular] + Sodium [cytosol] + L-Threonine [cytosol]
   Genes: gp___ONE____ZERO____ZERO____SEVEN____SIX____ZERO____FOUR____ZERO____THREE__

342. Amino Acid-Polyamine-Organocation (APC) TCDB:2.A.3.8.15 (MNXR105932)
   L-Arginine [extracellular] + L-Threonine [cytosol] → L-Arginine [cytosol] + L-Threonine [extracellular]
   Genes: gp___ONE____ZERO____ZERO____SEVEN____FIVE____NINE____SIX____ONE____TWO__

343. Y+LAT2 Utilized transport (MNXR105889)
   L-Arginine [cytosol] + Sodium [extracellular] + L-Threonine [extracellular] → Sodium [cytosol] + L-Arginine [extracellular] + L-Threonine [cytosol]
   Genes: gp___ONE____ZERO____ZERO____SEVEN____SIX____ZERO____FOUR____ZERO____THREE__

344. Amino Acid-Polyamine-Organocation (APC) TCDB:2.A.3.8.15 (MNXR105946)
   Ornithine [extracellular] + L-Threonine [cytosol] → Ornithine [cytosol] + L-Threonine [extracellular]
   Genes: gp___ONE____ZERO____ZERO____SEVEN____FIVE____NINE____SIX____ONE____TWO__

345. Y+LAT2 Utilized transport (MNXR105890)
   Sodium [extracellular] + Ornithine [cytosol] + L-Threonine [extracellular] → Sodium [cytosol] + Ornithine [extracellular] + L-Threonine [cytosol]
   Genes: gp___ONE____ZERO____ZERO____SEVEN____SIX____ZERO____FOUR____ZERO____THREE__

346. Amino Acid-Polyamine-Organocation (APC) TCDB:2.A.3.8.15 (MNXR105978)
   L-Citrulline [extracellular] + L-Threonine [cytosol] → L-Citrulline [cytosol] + L-Threonine [extracellular]
   Genes: gp___ONE____ZERO____ZERO____SEVEN____FIVE____NINE____SIX____ONE____TWO__

347. Y+LAT2 Utilized transport (MNXR105892)
   L-Citrulline [cytosol] + Sodium [extracellular] + L-Threonine [extracellular] → L-Citrulline [extracellular] + Sodium [cytosol] + L-Threonine [cytosol]
   Genes: gp___ONE____ZERO____ZERO____SEVEN____SIX____ZERO____FOUR____ZERO____THREE__

348. Major Facilitator(MFS) TCDB:2.A.1.44.1 (MNXR104852)
   L-Threonine [extracellular] ⇌ L-Threonine [cytosol]
   Genes: gp___ONE____ZERO____ZERO____SEVEN____FIVE____SEVEN____SIX____ONE____SEVEN__

349. Amino Acid-Polyamine-Organocation (APC) TCDB:2.A.3.8.15 (MNXR105965)
   L-Citrulline [extracellular] + Glycine [cytosol] → L-Citrulline [cytosol] + Glycine [extracellular]
   Genes: gp___ONE____ZERO____ZERO____SEVEN____FIVE____NINE____SIX____ONE____TWO__

350. Amino Acid-Polyamine-Organocation (APC) TCDB:2.A.3.8.1 (MNXR105513)
   Glycine [extracellular] + L-Valine [cytosol] ⇌ Glycine [cytosol] + L-Valine [extracellular]
   Genes: gp___ONE____ZERO____ZERO____SEVEN____SIX____EIGHT____SIX____SIX____SEVEN__

351. Transport of L-Valine into the intestinal cells by ATB0 transporter (MNXR105182)
   Chloride [extracellular] + 2 Sodium [extracellular] + L-Valine [extracellular] → 2 Sodium [cytosol] + Chloride [cytosol] + L-Valine [cytosol]
   Genes: gp___ONE____ZERO____ZERO____SEVEN____FIVE____ONE____ONE____NINE____FOUR__

352. Transport of L-Valine into the cell and efflux of L-Phenylalanine out of the cell by LAT2 on the basolateral surfaces of kidney and intestine and Amino Acid-Polyamine-Organocation (APC) TCDB:2.A.3.8.1 (MNXR105185)
   L-Phenylalanine [cytosol] + L-Valine [extracellular] ⇌ L-Valine [cytosol] + L-Phenylalanine [extracellular]
   Genes: gp___ONE____ZERO____ZERO____SEVEN____SEVEN____ZERO____SEVEN____THREE____ONE__

353. L-valine transport via diffusion (extracellular to cytosol) (MNXR105190)
   L-Valine [extracellular] ⇌ L-Valine [cytosol]
   Genes: gp___ONE____ZERO____ZERO____SEVEN____FIVE____SEVEN____SIX____ONE____SEVEN__ or gp___ONE____ZERO____ZERO____SEVEN____SIX____SEVEN____SEVEN____THREE____ZERO__

354. Amino Acid-Polyamine-Organocation (APC) TCDB:2.A.3.8.1 (MNXR105525)
   L-Alanine [extracellular] + L-Valine [cytosol] ⇌ L-Alanine [cytosol] + L-Valine [extracellular]
   Genes: gp___ONE____ZERO____ZERO____SEVEN____SIX____EIGHT____SIX____SIX____SEVEN__

355. Valine Transport by B0At3 (MNXR163242)
   L-Valine [extracellular] + Sodium [extracellular] + Chloride [extracellular] → L-Valine [cytosol] + Sodium [cytosol] + Chloride [cytosol]
   Genes: gp___ONE____ZERO____ZERO____SEVEN____SEVEN____TWO____TWO____FIVE____SEVEN__ or gp___ONE____ZERO____ZERO____SEVEN____SIX____TWO____EIGHT____SEVEN____ONE__

356. Amino Acid-Polyamine-Organocation (APC) TCDB:2.A.3.8.1 (MNXR105536)
   L-Glutamine [extracellular] + L-Valine [cytosol] ⇌ L-Glutamine [cytosol] + L-Valine [extracellular]
   Genes: gp___ONE____ZERO____ZERO____SEVEN____SIX____EIGHT____SIX____SIX____SEVEN__

357. L-valine transport in via sodium symport (MNXR105189)
   Sodium [extracellular] + L-Valine [extracellular] → Sodium [cytosol] + L-Valine [cytosol]
   Genes: gp___ONE____ZERO____ZERO____SEVEN____FIVE____ONE____ONE____NINE____FOUR__ or (gp___ONE____ZERO____ZERO____SEVEN____SEVEN____TWO____TWO____FIVE____SEVEN__ and gp___ONE____ZERO____ZERO____SEVEN____SIX____TWO____TWO____EIGHT____EIGHT__) or (gp___ONE____ZERO____ZERO____SEVEN____SEVEN____TWO____FIVE____FIVE____TWO__ and gp___ONE____ZERO____ZERO____SEVEN____SIX____TWO____TWO____EIGHT____EIGHT__)

358. Amino Acid-Polyamine-Organocation (APC) TCDB:2.A.3.8.1 (MNXR105547)
   L-Serine [extracellular] + L-Valine [cytosol] ⇌ L-Serine [cytosol] + L-Valine [extracellular]
   Genes: gp___ONE____ZERO____ZERO____SEVEN____SIX____EIGHT____SIX____SIX____SEVEN__

359. Amino Acid-Polyamine-Organocation (APC) TCDB:2.A.3.8.1 (MNXR105557)
   L-Methionine [extracellular] + L-Valine [cytosol] ⇌ L-Methionine [cytosol] + L-Valine [extracellular]
   Genes: gp___ONE____ZERO____ZERO____SEVEN____SIX____EIGHT____SIX____SIX____SEVEN__

360. Amino Acid-Polyamine-Organocation (APC) TCDB:2.A.3.8.1 (MNXR105567)
   L-Tryptophan [extracellular] + L-Valine [cytosol] ⇌ L-Tryptophan [cytosol] + L-Valine [extracellular]
   Genes: gp___ONE____ZERO____ZERO____SEVEN____SIX____EIGHT____SIX____SIX____SEVEN__

361. Amino Acid-Polyamine-Organocation (APC) TCDB:2.A.3.8.1 (MNXR105577)
   L-Tyrosine [extracellular] + L-Valine [cytosol] ⇌ L-Valine [extracellular] + L-Tyrosine [cytosol]
   Genes: gp___ONE____ZERO____ZERO____SEVEN____SIX____EIGHT____SIX____SIX____SEVEN__